A KEGG organism pathway
Organism: Mycobacterium tuberculosis RGTB423 (Prokaryotes > Bacteria > Actinomycetota > Mycobacterium)
Derived from the reference map by orthology, which does not show that the pathway is active here.
Only part of this genome's gene assignments is listed here.

[Reaction sequence 1 (genes listed for only part of it)]
1) GTP => Formamidopyrimidine nucleoside triphosphate. GTP + H2O <=> Formamidopyrimidine nucleoside triphosphate (R00428, EC 3.5.4.16). Catalysed by GTP cyclohydrolase IA: folE (MRGA423_22800).
2) Formamidopyrimidine nucleoside triphosphate => 2,5-Diaminopyrimidine nucleoside triphosphate. Formamidopyrimidine nucleoside triphosphate + H2O <=> 2,5-Diaminopyrimidine nucleoside triphosphate + Formate (R05046, EC 3.5.4.16). Catalysed by GTP cyclohydrolase IA: folE.
3) 2,5-Diaminopyrimidine nucleoside triphosphate <=> 2,5-Diamino-6-(5'-triphosphoryl-3',4'-trihydroxy-2'-oxopentyl)-amino-4-oxopyrimidine (R05048, EC 3.5.4.16). Catalysed by GTP cyclohydrolase IA: folE.
4) 2,5-Diamino-6-(5'-triphosphoryl-3',4'-trihydroxy-2'-oxopentyl)-amino-4-oxopyrimidine => 7,8-Dihydroneopterin 3'-triphosphate. 7,8-Dihydroneopterin 3'-triphosphate + H2O <=> 2,5-Diamino-6-(5'-triphosphoryl-3',4'-trihydroxy-2'-oxopentyl)-amino-4-oxopyrimidine (R04639, EC 3.5.4.16). Catalysed by GTP cyclohydrolase IA: folE.
5) 7,8-Dihydroneopterin 3'-triphosphate => Dihydroneopterin phosphate. Reaction R04638.
6) Dihydroneopterin phosphate => 7,8-Dihydroneopterin. Reaction R04621.
7) 7,8-Dihydroneopterin => 6-(Hydroxymethyl)-7,8-dihydropterin. 7,8-Dihydroneopterin <=> Glycolaldehyde + 6-(Hydroxymethyl)-7,8-dihydropterin (R03504, EC 4.1.2.25). Catalysed by 7,8-dihydroneopterin aldolase/epimerase/oxygenase: MRGA423_22790.
8) 6-(Hydroxymethyl)-7,8-dihydropterin => 6-Hydroxymethyl-7,8-dihydropterin diphosphate. ATP + 6-(Hydroxymethyl)-7,8-dihydropterin <=> AMP + 6-Hydroxymethyl-7,8-dihydropterin diphosphate (R03503, EC 2.7.6.3). Catalysed by 2-amino-4-hydroxy-6-hydroxymethyldihydropteridine diphosphokinase: MRGA423_22785.
9) From the product of step 7: 6-(Hydroxymethyl)-7,8-dihydropterin => Dihydropteroate. 6-(Hydroxymethyl)-7,8-dihydropterin + 4-Aminobenzoate <=> Dihydropteroate + H2O (R03066, EC 2.5.1.15). Catalysed by dihydropteroate synthase: MRGA423_07530, MRGA423_22795.
10) From the product of step 8: 6-Hydroxymethyl-7,8-dihydropterin diphosphate => Dihydropteroate. 6-Hydroxymethyl-7,8-dihydropterin diphosphate + 4-Aminobenzoate <=> Diphosphate + Dihydropteroate (R03067, EC 2.5.1.15). Catalysed by dihydropteroate synthase: MRGA423_07530, MRGA423_22795.
11) Dihydropteroate => Dihydrofolate. Reaction R02237.
12) Dihydrofolate <=> Tetrahydrofolate. Tetrahydrofolate + NAD+ <=> Dihydrofolate + NADH + H+ (R00936, EC 1.5.1.3). Catalysed by dihydrofolate reductase: MRGA423_17145. Alternatively: Tetrahydrofolate + NADP+ <=> Dihydrofolate + NADPH + H+ (R00939, EC 1.5.1.3). Catalysed by dihydrofolate reductase: MRGA423_17145.

[Reaction sequence 2 (genes listed for only part of it)]
1) GTP => (8S)-3',8-Cyclo-7,8-dihydroguanosine 5'-triphosphate. GTP + S-Adenosyl-L-methionine + Reduced acceptor <=> (8S)-3',8-Cyclo-7,8-dihydroguanosine 5'-triphosphate + 5'-Deoxyadenosine + L-Methionine + Acceptor (R09394, EC 4.1.99.22). Catalysed by GTP 3',8-cyclase: moaA (MRGA423_05440), MRGA423_19395.
2) (8S)-3',8-Cyclo-7,8-dihydroguanosine 5'-triphosphate => Precursor Z. (8S)-3',8-Cyclo-7,8-dihydroguanosine 5'-triphosphate + H2O <=> Precursor Z + Diphosphate (R11372, EC 4.6.1.17). Catalysed by cyclic pyranopterin monophosphate synthase: moaC (MRGA423_05415), moaC (MRGA423_19405), moaC (MRGA423_20885).
3) Precursor Z => Molybdopterin. Precursor Z + 2 Thiocarboxy-[sulfur-carrier protein] <=> Molybdopterin + 2 Sulfur-carrier protein (R09395, EC 2.8.1.12). Catalysed by molybdopterin synthase catalytic subunit: MRGA423_05425, MRGA423_19445; MoaE-MoaD fusion protein: MRGA423_20880.
4) Molybdopterin => Adenylated molybdopterin. Reaction R09726.
5) Adenylated molybdopterin => Molybdoenzyme molybdenum cofactor. Adenylated molybdopterin + Molybdate <=> Molybdoenzyme molybdenum cofactor + AMP + H2O (R09735, EC 2.10.1.1). Catalysed by molybdopterin molybdotransferase: MRGA423_02760, MRGA423_06200.

[Further reactions]
- GTP => 2,5-Diamino-6-(5-phospho-D-ribosylamino)pyrimidin-4(3H)-one. GTP + 4 H2O <=> Formate + 2,5-Diamino-6-(5-phospho-D-ribosylamino)pyrimidin-4(3H)-one + 2 Orthophosphate (R00425, EC 3.5.4.25). Catalysed by 3,4-dihydroxy 2-butanone 4-phosphate synthase / GTP cyclohydrolase II: MRGA423_08865, MRGA423_12070.
- 7,8-Dihydroneopterin => 7,8-Dihydroxanthopterin. 7,8-Dihydroneopterin + Oxygen <=> 7,8-Dihydroxanthopterin + Formate + Glycolaldehyde (R11037, EC 1.13.11.81). Catalysed by 7,8-dihydroneopterin aldolase/epimerase/oxygenase: MRGA423_22790.
- 7,8-Dihydroneopterin <=> 7,8-Dihydromonapterin (R11073, EC 5.1.99.8). Catalysed by 7,8-dihydroneopterin aldolase/epimerase/oxygenase: MRGA423_22790.
- Dihydrofolate <=> Folate. Dihydrofolate + NAD+ <=> Folate + NADH + H+ (R02235, EC 1.5.1.3). Catalysed by dihydrofolate reductase: MRGA423_17145.
- Folate => Tetrahydrofolate. Tetrahydrofolate + 2 NAD+ <=> Folate + 2 NADH + 2 H+ (R00937, EC 1.5.1.3). Catalysed by dihydrofolate reductase: MRGA423_17145.
- Folate => Tetrahydrofolate. Tetrahydrofolate + 2 NADP+ <=> Folate + 2 NADPH + 2 H+ (R00940, EC 1.5.1.3). Catalysed by dihydrofolate reductase: MRGA423_17145.
- Dihydrofolate <=> Folate. Dihydrofolate + NADP+ <=> Folate + NADPH + H+ (R02236, EC 1.5.1.3). Catalysed by dihydrofolate reductase: MRGA423_17145.
- 4a-Hydroxytetrahydrobiopterin => Dihydrobiopterin. 4a-Hydroxytetrahydrobiopterin <=> Dihydrobiopterin + H2O (R04734, EC 4.2.1.96). Catalysed by 4a-hydroxytetrahydrobiopterin dehydratase: phhB (MRGA423_07240), MRGA423_19400.
- 7,8-Dihydrobiopterin => Tetrahydrobiopterin. Tetrahydrobiopterin + NADP+ <=> 7,8-Dihydrobiopterin + NADPH + H+ (R11765, EC 1.5.1.3). Catalysed by dihydrofolate reductase: MRGA423_17145.
- Molybdoenzyme molybdenum cofactor => Cytidylyl molybdenum cofactor. Molybdoenzyme molybdenum cofactor + CTP <=> Cytidylyl molybdenum cofactor + Diphosphate (R11582, EC 2.7.7.76). Catalysed by molybdenum cofactor cytidylyltransferase: MRGA423_02165, MRGA423_02315.
- Chorismate => 4-Amino-4-deoxychorismate. Chorismate + L-Glutamine <=> 4-Amino-4-deoxychorismate + L-Glutamate (R01716, EC 2.6.1.85). Catalysed by para-aminobenzoate synthetase component II: MRGA423_00095; para-aminobenzoate synthetase component I: MRGA423_06270.
- 4-Amino-4-deoxychorismate => 4-Aminobenzoate. 4-Amino-4-deoxychorismate <=> 4-Aminobenzoate + Pyruvate (R05553, EC 4.1.3.38). Catalysed by 4-amino-4-deoxychorismate lyase: MRGA423_05100.

Name of this pathway: Folate biosynthesis - Mycobacterium tuberculosis RGTB423
KEGG pathway mti00790
Class: Metabolism > Metabolism of cofactors and vitamins
